CS_bin_19_pep (JianfengLiu1/Biohydrogen_GEMs_iMeta): Cofactor and Prosthetic Group Biosynthesis
Organism: an organism or community that the file does not name
61 reactions and 33 genes.
The model file names no subsystems; reactions are grouped by the subsystem or pathway that their identifiers have in BiGG, VMH, KEGG or MetaCyc, so a group may be only a fragment of its pathway.

- Chorismate + L-Glutamine -> 4-amino-4-deoxychorismate + L-Glutamate in the cytosol. 4-amino-4-deoxychorismate synthase (EC 2.6.1.85), no gene assigned.
- 4-amino-4-deoxychorismate -> 4-Aminobenzoate + H+ + Pyruvate in the cytosol. 4-aminobenzoate synthase (EC 4.1.3.38), encoded by CS_bin_19_GM001394.
- Glyceraldehyde 3-phosphate + H+ + Pyruvate -> CO2 + 1-deoxy-D-xylulose 5-phosphate in the cytosol. 1-deoxy-D-xylulose 5-phosphate synthase (EC 2.2.1.7), encoded by CS_bin_19_GM001430.
- 1-deoxy-D-xylulose 5-phosphate + H+ + Nicotinamide adenine dinucleotide phosphate - reduced -> 2-C-methyl-D-erythritol 4-phosphate + Nicotinamide adenine dinucleotide phosphate in the cytosol. 1-deoxy-D-xylulose reductoisomerase (EC 1.1.1.267), encoded by CS_bin_19_GM000389.
- 2-C-methyl-D-erythritol 4-phosphate + CTP + H+ -> 4-(cytidine 5'-diphospho)-2-C-methyl-D-erythritol + Diphosphate in the cytosol. 2-C-methyl-D-erythritol 4-phosphate cytidylyltransferase (EC 2.7.7.60), encoded by CS_bin_19_GM000782.
- 4-(cytidine 5'-diphospho)-2-C-methyl-D-erythritol + ATP -> 2-phospho-4-(cytidine 5'-diphospho)-2-C-methyl-D-erythritol + ADP + H+ in the cytosol. 4-(cytidine 5'-diphospho)-2-C-methyl-D-erythritol kinase (EC 2.7.1.148), encoded by CS_bin_19_GM000540.
- 2-phospho-4-(cytidine 5'-diphospho)-2-C-methyl-D-erythritol -> 2-C-methyl-D-erythritol 2,4-cyclodiphosphate + CMP in the cytosol. 2-C-methyl-D-erythritol 2,4-cyclodiphosphate synthase (EC 4.6.1.12), encoded by CS_bin_19_GM000089.
- 1-deoxy-D-xylulose 5-phosphate + Nicotinamide adenine dinucleotide + O-Phospho-4-hydroxy-L-threonine -> CO2 + 2 H2O + H+ + Nicotinamide adenine dinucleotide - reduced + Pyridoxine 5'-phosphate + Phosphate in the cytosol. Pyridoxine 5'-phosphate synthase, encoded by CS_bin_19_GM000558 or (CS_bin_19_GM000281 and CS_bin_19_GM000558).
- Nicotinamide adenine dinucleotide + Pyridoxine 5'-phosphate -> H+ + Nicotinamide adenine dinucleotide - reduced + Pyridoxal 5'-phosphate in the cytosol. Pyridoxine 5'-phosphate oxidase (anaerboic, no gene assigned.
- D-Alanine + Pyridoxal 5'-phosphate -> Pyridoxamine 5'-phosphate + Pyruvate in the cytosol. D-alanine transaminase, encoded by CS_bin_19_GM000904.
- L-Alanine + Pyridoxal 5'-phosphate -> Pyridoxamine 5'-phosphate + Pyruvate in the cytosol. Alanine transaminase, encoded by CS_bin_19_GM000904.
- Glyceraldehyde 3-phosphate + L-Glutamine + D-Ribulose 5-phosphate <-> L-Glutamate + 3 H2O + H+ + Phosphate + Pyridoxal 5'-phosphate in the cytosol. Pyridoxal 5-phosphate synthase (EC 4.3.3.6), no gene assigned.
- ATP + Dihydropteroate + L-Glutamate -> ADP + 7,8-Dihydrofolate + H+ + Phosphate in the cytosol. Dihydrofolate synthase (EC 6.3.2.12, 6.3.2.17), encoded by CS_bin_19_GM000375.
- 7,8-Dihydrofolate + H+ + Nicotinamide adenine dinucleotide phosphate - reduced <-> Nicotinamide adenine dinucleotide phosphate + 5,6,7,8-Tetrahydrofolate in the cytosol. Dihydrofolate reductase (EC 1.5.1.3), encoded by CS_bin_19_GM001022 or CS_bin_19_GM001519.
- L-Glutamate + 2-Oxo-3-hydroxy-4-phosphobutanoate <-> 2-Oxoglutarate + O-Phospho-4-hydroxy-L-threonine in the cytosol. O-Phospho-4-hydroxy-L-threonine:2-oxoglutarate aminotransferase (EC 2.6.1.52), no gene assigned.
- 1-hydroxy-2-methyl-2-(E)-butenyl 4-diphosphate + H+ + Nicotinamide adenine dinucleotide - reduced -> Dimethylallyl diphosphate + H2O + Nicotinamide adenine dinucleotide in the cytosol. 1-hydroxy-2-methyl-2-(E)-butenyl 4-diphosphate reductase (dmpp) (EC 1.17.1.2), encoded by CS_bin_19_GM000517.
- Dimethylallyl diphosphate + Isopentenyl diphosphate -> Geranyl diphosphate + Diphosphate in the cytosol. Dimethylallyltranstransferase (EC 2.5.1.1), encoded by CS_bin_19_GM001153 or CS_bin_19_GM001209.
- Geranyl diphosphate + Isopentenyl diphosphate -> Farnesyl diphosphate + Diphosphate in the cytosol. Geranyltranstransferase (EC 2.5.1.10), encoded by CS_bin_19_GM001153 or CS_bin_19_GM001209.
- Farnesyl diphosphate + 5 Isopentenyl diphosphate -> All-trans-Octaprenyl diphosphate + 5 Diphosphate in the cytosol. Octaprenyl pyrophosphate synthase (EC 2.5.1.90), encoded by CS_bin_19_GM001153.
- 1,4-Dihydroxy-2-naphthoate + H+ + All-trans-Octaprenyl diphosphate -> 2-Demethylmenaquinol 8 + CO2 + Diphosphate in the cytosol. 1,4-dihydroxy-2-naphthoate octaprenyltransferase (EC 2.5.1.74), encoded by CS_bin_19_GM001298.
- 2-Demethylmenaquinol 8 + S-Adenosyl-L-methionine -> S-Adenosyl-L-homocysteine + H+ + Menaquinol 8 in the cytosol. S-adenosylmethione:2-demthylmenaquinole methyltransferase (menaquinone 8) (EC 2.1.1.163), encoded by CS_bin_19_GM000591.
- Farnesyl diphosphate + 8 Isopentenyl diphosphate + H+ -> 8 Diphosphate + Undecaprenyl diphosphate in the cytosol. Undecaprenyl diphosphate synthase (EC 2.5.1.31), encoded by CS_bin_19_GM000129.
- D-Erythrose 4-phosphate + H2O + Nicotinamide adenine dinucleotide <-> 4-Phospho-D-erythronate + 2 H+ + Nicotinamide adenine dinucleotide - reduced in the cytosol. Erythrose 4-phosphate dehydrogenase (EC 1.2.1.72), encoded by CS_bin_19_GM000466.
- 4-Phospho-D-erythronate + Nicotinamide adenine dinucleotide <-> H+ + Nicotinamide adenine dinucleotide - reduced + 2-Oxo-3-hydroxy-4-phosphobutanoate in the cytosol. Erythronate 4-phosphate (4per) dehydrogenase (EC 1.1.1.290), encoded by CS_bin_19_GM001257.
- Reduced ferredoxin + H+ + Nicotinamide adenine dinucleotide phosphate -> Oxidized ferredoxin + Nicotinamide adenine dinucleotide phosphate - reduced in the cytosol. R01195, no gene assigned.
- ATP + GDP -> AMP + H+ + Guanosine 3',5'-bis(diphosphate) in the cytosol. GDP diphosphokinase (EC 2.7.6.5), encoded by CS_bin_19_GM001061 or CS_bin_19_GM001401.
- H2O + Guanosine 3',5'-bis(diphosphate) -> GDP + Diphosphate in the cytosol. Guanosine-3',5'-bis(diphosphate) 3'-diphosphatase (EC 3.1.7.2), encoded by CS_bin_19_GM000754 or CS_bin_19_GM001061 or CS_bin_19_GM001401.
- GTP + H2O -> 2-Amino-4-hydroxy-6-(erythro-1,2,3-trihydroxypropyl)dihydropteridine triphosphate + Formate + H+ in the cytosol. GTP cyclohydrolase I (EC 3.5.4.16), encoded by CS_bin_19_GM001352.
- 2-Amino-4-hydroxy-6-(erythro-1,2,3-trihydroxypropyl)dihydropteridine triphosphate + H2O -> Dihydroneopterin monophosphate + H+ + Diphosphate in the cytosol. Dihydroneopterin triphosphate pyrophosphatase (EC 3.6.1.67), encoded by CS_bin_19_GM001064.
- Dihydroneopterin monophosphate + H2O -> Dihydroneopterin + Phosphate in the cytosol. Dihydroneopterin monophosphate dephosphorylase (EC 3.6.1.-), encoded by CS_bin_19_GM001064.
- ATP + GTP -> AMP + Guanosine 3'-diphosphate 5'-triphosphate + H+ in the cytosol. GTP diphosphokinase (EC 2.7.6.5), encoded by CS_bin_19_GM001061 or CS_bin_19_GM001401.
- Guanosine 3'-diphosphate 5'-triphosphate + H2O -> GTP + Diphosphate in the cytosol. Guanosine 3'-diphosphate 5'-triphosphate 3'-diphosphatase (EC 3.1.7.2), encoded by CS_bin_19_GM000754 or CS_bin_19_GM001061 or CS_bin_19_GM001401.
- 1-hydroxy-2-methyl-2-(E)-butenyl 4-diphosphate + H+ + Nicotinamide adenine dinucleotide - reduced -> H2O + Isopentenyl diphosphate + Nicotinamide adenine dinucleotide in the cytosol. 1-hydroxy-2-methyl-2-(E)-butenyl 4-diphosphate reductase (ipdp) (EC 1.17.1.2), encoded by CS_bin_19_GM000517.
- Lipoyl-AMP -> AMP + Lipoate (protein bound) in the cytosol. Lipoyl-adenylate protein ligase, encoded by CS_bin_19_GM001457.
- H2O + Nicotinamide adenine dinucleotide -> AMP + 2 H+ + NMN in the cytosol. NAD diphosphatase (EC 3.6.1.22, 3.6.1.9), encoded by CS_bin_19_GM001063.
- ATP + Deamino-NAD+ + Ammonium -> AMP + H+ + Nicotinamide adenine dinucleotide + Diphosphate in the cytosol. NAD synthase (nh3) (EC 6.3.1.5, 6.3.5.1), encoded by CS_bin_19_GM001344.
- H2O + Nicotinamide -> Nicotinate + Ammonium in the cytosol. Nicotinamidase (EC 3.5.1.19), encoded by CS_bin_19_GM000649.
- ATP + H2O + Nicotinate + 5-Phospho-alpha-D-ribose 1-diphosphate -> ADP + Nicotinate D-ribonucleotide + Phosphate + Diphosphate in the cytosol. Nicotinic acid mononucleotide pyrophosphorylase (EC 6.3.4.21), encoded by CS_bin_19_GM000650.
- O-Succinylbenzoyl-CoA -> Coenzyme A + 1,4-Dihydroxy-2-naphthoate in the cytosol. Naphthoate synthase (EC 4.1.3.36), no gene assigned.
- 5-amino-1-(5-phospho-D-ribosyl)imidazole + H2O + Nicotinamide adenine dinucleotide -> 4-Amino-2-methyl-5-phosphomethylpyrimidine + 2 Formate + 3 H+ + Nicotinamide adenine dinucleotide - reduced in the cytosol. 4-amino-2-methyl-5-phosphomethylpyrimidine synthetase, no gene assigned.
- 4-Amino-2-methyl-5-phosphomethylpyrimidine + ATP -> 2-Methyl-4-amino-5-hydroxymethylpyrimidine diphosphate + ADP in the cytosol. Phosphomethylpyrimidine kinase (EC 2.7.4.7), no gene assigned.
- 2-Methyl-4-amino-5-hydroxymethylpyrimidine diphosphate + 4-Methyl-5-(2-phosphoethyl)-thiazole + H+ -> Diphosphate + Thiamin monophosphate in the cytosol. Thiamine-phosphate diphosphorylase (EC 2.5.1.3), no gene assigned.
- ATP + Thiamin monophosphate -> ADP + Thiamine diphosphate in the cytosol. Thiamine-phosphate kinase (EC 2.7.4.16), encoded by CS_bin_19_GM000787.
- H2O + Thiamine diphosphate -> H+ + Phosphate + Thiamin monophosphate in the cytosol. Thiamin pyrophosphatase (EC 3.6.1.-, 3.6.1.15), encoded by CS_bin_19_GM001204.
- 3-Methyl-2-oxobutanoate + H2O + 5,10-Methylenetetrahydrofolate -> 2-Dehydropantoate + 5,6,7,8-Tetrahydrofolate in the cytosol. 3-methyl-2-oxobutanoate hydroxymethyltransferase (EC 2.1.2.11), no gene assigned.
- 2-Dehydropantoate + H+ + Nicotinamide adenine dinucleotide phosphate - reduced -> (R)-Pantoate + Nicotinamide adenine dinucleotide phosphate in the cytosol. 2-dehydropantoate 2-reductase (EC 1.1.1.169), no gene assigned.
- N-((R)-4-Phosphopantothenoyl)-L-cysteine + H+ -> Pantetheine 4'-phosphate + CO2 in the cytosol. Phosphopantothenoylcysteine decarboxylase (EC 4.1.1.36), no gene assigned.
- L-Aspartate + H+ -> Beta-Alanine + CO2 in the cytosol. Aspartate 1-decarboxylase (EC 4.1.1.11, 4.1.1.15), no gene assigned.
- L-Aspartate + Ubiquinone-8 -> Iminoaspartate + Ubiquinol-8 in the cytosol. L-aspartate oxidase, no gene assigned.
- Iminoaspartate + Dihydroxyacetone phosphate -> 2 H2O + Phosphate + Quinolinate in the cytosol. Quinolinate synthase (EC 2.5.1.72), no gene assigned.
- Quinolinate + 2 H+ + 5-Phospho-alpha-D-ribose 1-diphosphate -> CO2 + Nicotinate D-ribonucleotide + Diphosphate in the cytosol. Nicotinate-nucleotide diphosphorylase (carboxylating) (EC 2.4.2.19), no gene assigned.
- Chorismate -> 4-Hydroxybenzoate + Pyruvate in the cytosol. Chorismate pyruvate lyase (EC 4.1.3.40), no gene assigned.
- D-Ribulose 5-phosphate -> 3,4-dihydroxy-2-butanone 4-phosphate + Formate in the cytosol. 3,4-Dihydroxy-2-butanone-4-phosphate synthase (EC 4.1.99.12), no gene assigned.
- 4-(1-D-Ribitylamino)-5-aminouracil + 3,4-dihydroxy-2-butanone 4-phosphate -> 6,7-Dimethyl-8-(1-D-ribityl)lumazine + 2 H2O + Phosphate in the cytosol. Riboflavin synthase (EC 2.5.1.78, 2.5.1.9), no gene assigned.
- 2 6,7-Dimethyl-8-(1-D-ribityl)lumazine -> 4-(1-D-Ribitylamino)-5-aminouracil + Riboflavin C17H20N4O6 in the cytosol. Riboflavin synthase (EC 2.5.1.9), no gene assigned.
- ATP + Riboflavin C17H20N4O6 -> ADP + FMN C17H19N4O9P + H+ in the cytosol. Riboflavin kinase (EC 2.7.1.26), encoded by CS_bin_19_GM001333.
- ATP + FMN C17H19N4O9P + H+ -> Flavin adenine dinucleotide oxidized + Diphosphate in the cytosol. FMN adenylyltransferase (EC 2.7.7.2), encoded by CS_bin_19_GM001333.
- GTP + 3 H2O -> 2,5-Diamino-6-(ribosylamino)-4-(3H)-pyrimidinone 5'-phosphate + Formate + 2 H+ + Diphosphate in the cytosol. GTP cyclohydrolase II (25drapp) (EC 3.5.4.25), no gene assigned.
- 2,5-Diamino-6-(ribosylamino)-4-(3H)-pyrimidinone 5'-phosphate + H2O + H+ -> 5-Amino-6-(5'-phosphoribosylamino)uracil + Ammonium in the cytosol. Diaminohydroxyphosphoribosylaminopryrimidine deaminase (25drapp) (EC 3.5.4.26), no gene assigned.
- 5-Amino-6-(5'-phosphoribosylamino)uracil + H+ + Nicotinamide adenine dinucleotide phosphate - reduced -> 5-Amino-6-(5'-phosphoribitylamino)uracil + Nicotinamide adenine dinucleotide phosphate in the cytosol. 5-amino-6-(5-phosphoribosylamino)uracil reductase (EC 1.1.1.193), no gene assigned.
- 5-Amino-6-(5'-phosphoribitylamino)uracil + H2O -> 4-(1-D-Ribitylamino)-5-aminouracil + Phosphate in the cytosol. Pyrimidine phosphatase (EC 3.1.3.-, 3.1.3.104), no gene assigned.

Genes: CS_bin_19_GM001394, CS_bin_19_GM000904, CS_bin_19_GM000591, CS_bin_19_GM000540, CS_bin_19_GM001022, CS_bin_19_GM001519, CS_bin_19_GM000375, CS_bin_19_GM001298, CS_bin_19_GM001153, CS_bin_19_GM001209, CS_bin_19_GM000517, CS_bin_19_GM001064, CS_bin_19_GM000389, CS_bin_19_GM001430, CS_bin_19_GM000466, CS_bin_19_GM001333, CS_bin_19_GM001061, CS_bin_19_GM001401, CS_bin_19_GM000754, CS_bin_19_GM001352, CS_bin_19_GM001457, CS_bin_19_GM000089, CS_bin_19_GM000782, CS_bin_19_GM001063, CS_bin_19_GM001344, CS_bin_19_GM000650, CS_bin_19_GM000649, CS_bin_19_GM000558, CS_bin_19_GM000281, CS_bin_19_GM001257, CS_bin_19_GM001204, CS_bin_19_GM000787, CS_bin_19_GM000129